39778.0 (lanl/friendlyNets): Methane metabolism
Organism: Veillonella dispar
4 reactions and 3 genes.
The model file names no subsystems; reactions are grouped by the subsystem or pathway that their identifiers have in BiGG, VMH, KEGG or MetaCyc, so a group may be only a fragment of its pathway.

reaction | equation | compartment | EC | gene rule | PMID
rxn04791_c0: S-(hydroxymethyl)glutathione synthase | Formaldehyde + GSH <-> S-(Hydroxymethyl)glutathione | cytosol | 4.4.1.22 | - | -
rxn00545_c0: ATP:D-fructose-6-phosphate 1-phosphotransferase | D-fructose-6-phosphate + ATP -> D-fructose-1,6-bisphosphate + ADP + H+ | cytosol | 2.7.1.11 | VEG93391.1 | -
rxn00549_c0: D-Fructose-1,6-bisphosphate 1-phosphohydrolase | H2O + D-fructose-1,6-bisphosphate -> Phosphate + D-fructose-6-phosphate | cytosol | 3.1.3.11 | VEG93976.1 | -
rxn00786_c0: D-fructose-1,6-bisphosphate D-glyceraldehyde-3-phosphate-lyase (glycerone-phosphate-forming) | D-fructose-1,6-bisphosphate <-> Glycerone-phosphate + Glyceraldehyde3-phosphate | cytosol | 4.1.2.13 | VEG93312.1 | -

Genes: VEG93391.1, VEG93976.1, VEG93312.1